Pathway: Metabolic pathways - Acidocella sp. MX-AZ03 (part 5 of 5)
KEGG pathway acim01100
Organism: Acidocella sp. MX-AZ03 (Prokaryotes > Bacteria > Alphaproteobacteria > Acidocella)
Projected from a reference pathway through KEGG orthologs, so not all of it need apply to this organism.

Further reactions
- 3-Dehydroshikimate <=> Shikimate. Shikimate + NAD+ <=> 3-Dehydroshikimate + NADH + H+ (R06847, EC 1.1.1.24). Catalysed by quinate/shikimate dehydrogenase (NAD+): GT370_14830.
- Pyridoxal phosphate <=> Pyridoxamine phosphate. Pyridoxamine phosphate + H2O + Oxygen <=> Pyridoxal phosphate + Ammonia + Hydrogen peroxide (R00277, EC 1.4.3.5). Catalysed by pyridoxamine 5'-phosphate oxidase: pdxH.
- D-Gluconic acid <=> D-Glucono-1,5-lactone. D-Glucono-1,5-lactone + H2O <=> D-Gluconic acid (R01519, EC 3.1.1.17). Catalysed by gluconolactonase: GT370_15055.
- D-Gluconic acid <=> 6-Phospho-D-gluconate. ATP + D-Gluconic acid <=> ADP + 6-Phospho-D-gluconate (R01737, EC 2.7.1.12). Catalysed by gluconokinase: GT370_19115.
- O-Phospho-L-serine <=> L-Cysteine. O-Phospho-L-serine + Hydrogen sulfide <=> L-Cysteine + Orthophosphate (R07274, EC 2.5.1.47). Catalysed by cysteine synthase: cysK.
- Thiamine <=> 5-(2-Hydroxyethyl)-4-methylthiazole + 4-Amino-5-hydroxymethyl-2-methylpyrimidine. Thiamine + H2O <=> 4-Amino-5-hydroxymethyl-2-methylpyrimidine + 5-(2-Hydroxyethyl)-4-methylthiazole + H+ (R02133, EC 3.5.99.2). Catalysed by thiaminase (transcriptional activator TenA): tenA (GT370_07840).
- 4-Amino-5-aminomethyl-2-methylpyrimidine <=> 4-Amino-5-hydroxymethyl-2-methylpyrimidine. 4-Amino-5-aminomethyl-2-methylpyrimidine + H2O <=> 4-Amino-5-hydroxymethyl-2-methylpyrimidine + Ammonia (R09993, EC 3.5.99.2). Catalysed by thiaminase (transcriptional activator TenA): tenA.
- Tryptamine <=> Indole-3-acetaldehyde. Tryptamine + H2O + Oxygen <=> Indole-3-acetaldehyde + Ammonia + Hydrogen peroxide (R02173, EC 1.4.3.4). Catalysed by monoamine oxidase: GT370_12700.
- dTTP <=> dTMP. dTTP + H2O <=> dTMP + Diphosphate (R11323, EC 3.6.1.9, 3.6.1.-). Catalysed by nucleoside triphosphate diphosphatase: mazG; nucleoside triphosphate pyrophosphatase: GT370_08465, GT370_16380.
- Thymidine <=> dTMP. dTMP + H2O <=> Thymidine + Orthophosphate (R01569, EC 3.1.3.89). Catalysed by 5'-nucleotidase: GT370_07315.
- 3-Oxopimeloyl-CoA <=> Glutaryl-CoA. 3-Oxopimeloyl-CoA + CoA <=> Glutaryl-CoA + Acetyl-CoA (R05586, EC 2.3.1.16). Catalysed by acetyl-CoA acyltransferase: GT370_03120.
- Allantoate <=> (S)-Ureidoglycine. Allantoate + H2O <=> (S)-Ureidoglycine + Ammonia + CO2 (R02423, EC 3.5.3.9). Catalysed by allantoate deiminase: GT370_15780.
- Urea-1-carboxylate <=> CO2. Urea-1-carboxylate + H2O <=> 2 CO2 + 2 Ammonia (R00005, EC 3.5.1.54). Catalysed by allophanate hydrolase: atzF (GT370_14750).
- Urea <=> HCO3-. Urea + 2 H2O <=> HCO3- + 2 Ammonia (R13420, EC 3.5.1.5). Catalysed by urease subunit alpha: ureC (GT370_02810); urease subunit beta: GT370_03340; urease subunit gamma: GT370_03335; urease subunit gamma/beta: GT370_02815.
- HCO3- <=> CO2. HCO3- + H+ <=> CO2 + H2O (R10092, EC 4.2.1.1). Catalysed by carbonic anhydrase: GT370_03800.
- alpha-Maltose 1-phosphate <=> Amylose. alpha-Maltose 1-phosphate + Amylose(n) <=> Orthophosphate + Amylose(n+2) (R09994, EC 2.4.99.16). Catalysed by starch synthase (maltosyl-transferring): GT370_10820.
- Starch <=> Dextrin. Starch <=> Dextrin + Maltose (R02112, EC 3.2.1.1). Catalysed by maltose alpha-D-glucosyltransferase / alpha-amylase: treS (GT370_10825).
- Maltodextrin <=> Maltose. Maltodextrin + H2O <=> Maltose (R11262, EC 3.2.1.1). Catalysed by maltose alpha-D-glucosyltransferase / alpha-amylase: treS.
- Maltose <=> alpha,alpha-Trehalose (R01557, EC 5.4.99.16). Catalysed by maltose alpha-D-glucosyltransferase / alpha-amylase: treS.
- 4a-Hydroxytetrahydrobiopterin <=> Dihydrobiopterin. 4a-Hydroxytetrahydrobiopterin <=> Dihydrobiopterin + H2O (R04734, EC 4.2.1.96). Catalysed by 4a-hydroxytetrahydrobiopterin dehydratase: GT370_03280.
- Tetrahydrobiopterin <=> 7,8-Dihydrobiopterin. Tetrahydrobiopterin + NADP+ <=> 7,8-Dihydrobiopterin + NADPH + H+ (R11765, EC 1.5.1.3). Catalysed by dihydrofolate reductase: GT370_13435.
- Tyramine <=> 4-Hydroxyphenylacetaldehyde. Tyramine + H2O + Oxygen <=> 4-Hydroxyphenylacetaldehyde + Ammonia + Hydrogen peroxide (R02382, EC 1.4.3.21, 1.4.3.4). Catalysed by monoamine oxidase: GT370_12700; primary-amine oxidase: GT370_16370.
- (S)-3-Sulfolactate <=> 3-Sulfopyruvate. (S)-3-Sulfolactate + NAD+ <=> 3-Sulfopyruvate + NADH + H+ (R05693, EC 1.1.1.310). Catalysed by (S)-sulfolactate dehydrogenase: GT370_19975.
- (2R)-3-Sulfolactate <=> 3-Sulfopyruvate. (2R)-3-Sulfolactate + NADP+ <=> 3-Sulfopyruvate + NADPH + H+ (R07137, EC 1.1.1.338). Catalysed by (2R)-3-sulfolactate dehydrogenase (NADP+): GT370_19980.
- (2R)-3-Sulfolactate <=> Pyruvate. (2R)-3-Sulfolactate <=> Pyruvate + HSO3- (R07633, EC 4.4.1.24). Catalysed by (2R)-sulfolactate sulfo-lyase subunit alpha: GT370_20030.
- 1,3-Diaminopropane <=> 3-Aminopropanal. 1,3-Diaminopropane + Oxygen + H2O <=> 3-Aminopropanal + Ammonia + Hydrogen peroxide (R03139, EC 1.4.3.21). Catalysed by primary-amine oxidase: GT370_16370.
- 3-Dehydrosphinganine <=> Oxidized ceramide. 3-Dehydrosphinganine + Acyl-CoA <=> Oxidized ceramide + CoA (R13552, EC 2.3.1.-). Catalysed by bacterial ceramide synthase: GT370_16785.
- Reduced FMN <=> Dimethylbenzimidazole. Reduced FMN + Oxygen <=> Dimethylbenzimidazole + D-Erythrose 4-phosphate + H2O (R09083, EC 1.13.11.79). Catalysed by 5,6-dimethylbenzimidazole synthase: bluB (GT370_20575).
- 2-Hydroxyhepta-2,4-dienedioate <=> 2,4-Dihydroxyhept-2-enedioate. 2-Hydroxyhepta-2,4-dienedioate + H2O <=> 2,4-Dihydroxyhept-2-enedioate (R06897, EC 4.2.1.-). Catalysed by 2-oxo-hept-3-ene-1,7-dioate hydratase: GT370_09710.
- 2-Oxohept-3-enedioate <=> 2,4-Dihydroxyhept-2-enedioate. 2-Oxohept-3-enedioate + H2O <=> 2,4-Dihydroxyhept-2-enedioate (R04132, EC 4.2.1.-). Catalysed by 2-oxo-hept-3-ene-1,7-dioate hydratase: GT370_09710.
- S-(Hydroxymethyl)glutathione <=> S-Formylglutathione. S-(Hydroxymethyl)glutathione + NAD+ <=> S-Formylglutathione + NADH + H+ (R06983, EC 1.1.1.284). Catalysed by S-(hydroxymethyl)glutathione dehydrogenase / alcohol dehydrogenase: GT370_19870.
- Methylamine <=> N-Methyl-L-glutamate. Methylamine + L-Glutamate <=> Ammonia + N-Methyl-L-glutamate (R01586, EC 2.1.1.21). Catalysed by methylamine---glutamate N-methyltransferase subunit A: GT370_04440; methylamine---glutamate N-methyltransferase subunit B: GT370_04435; methylamine---glutamate N-methyltransferase subunit C: GT370_04430.
- N-Methyl-L-glutamate <=> Formaldehyde. N-Methyl-L-glutamate + Acceptor + H2O <=> L-Glutamate + Formaldehyde + Reduced acceptor (R00609, EC 1.5.99.5). Catalysed by methylglutamate dehydrogenase subunit A: GT370_07880; methylglutamate dehydrogenase subunit B: GT370_07875.
- D-Galacturonate <=> D-Galactaro-1,5-lactone. D-Galacturonate + NAD+ <=> D-Galactaro-1,5-lactone + NADH + H+ (R10841, EC 1.1.1.203). Catalysed by uronate dehydrogenase: GT370_04260.
- Molybdoenzyme molybdenum cofactor <=> Guanylyl molybdenum cofactor. Molybdoenzyme molybdenum cofactor + GTP <=> Guanylyl molybdenum cofactor + Diphosphate (R11581, EC 2.7.7.77). Catalysed by molybdenum cofactor guanylyltransferase: mobA (GT370_16765).
- Dopamine <=> 3,4-Dihydroxyphenylacetaldehyde. Dopamine + H2O + Oxygen <=> 3,4-Dihydroxyphenylacetaldehyde + Ammonia + Hydrogen peroxide (R04300, EC 1.4.3.21, 1.4.3.4). Catalysed by monoamine oxidase: GT370_12700; primary-amine oxidase: GT370_16370.
- 3-Methoxytyramine <=> 3-Methoxy-4-hydroxyphenylacetaldehyde. 3-Methoxytyramine + H2O + Oxygen <=> 3-Methoxy-4-hydroxyphenylacetaldehyde + Hydrogen peroxide + Ammonia (R04890, EC 1.4.3.4). Catalysed by monoamine oxidase: GT370_12700.
- 5-Oxoproline <=> L-Glutamate. ATP + 5-Oxoproline + 2 H2O <=> ADP + Orthophosphate + L-Glutamate (R00251, EC 3.5.2.9). Catalysed by 5-oxoprolinase (ATP-hydrolysing) subunit A: GT370_19170.
- Propanoate <=> Propanoyl-CoA. ATP + Propanoate + CoA <=> ADP + Orthophosphate + Propanoyl-CoA (R00920, EC 6.2.1.13). Catalysed by acetate---CoA ligase (ADP-forming): GT370_18680.
- Propanoate <=> Propanoyl phosphate. ATP + Propanoate <=> ADP + Propanoyl phosphate (R01353, EC 2.7.2.1). Catalysed by acetate kinase: GT370_15585.
- myo-Inositol 4-phosphate <=> myo-Inositol. myo-Inositol 4-phosphate + H2O <=> myo-Inositol + Orthophosphate (R01186, EC 3.1.3.25). Catalysed by myo-inositol-1(or 4)-monophosphatase: GT370_03310.
- Agmatine <=> N-Carbamoylputrescine. Agmatine + H2O <=> N-Carbamoylputrescine + Ammonia (R01416, EC 3.5.3.12). Catalysed by agmatine deiminase: aguA (GT370_16200).
- 4-Aminobutyraldehyde <=> 4-Aminobutanoate. 4-Aminobutyraldehyde + NADP+ + H2O <=> 4-Aminobutanoate + NADPH + H+ (R01986, EC 1.2.1.3). Catalysed by aldehyde dehydrogenase (NAD+): GT370_10775, GT370_20390.
- 4-Aminobutyraldehyde <=> 4-Aminobutanoate. 4-Aminobutyraldehyde + NAD+ + H2O <=> 4-Aminobutanoate + NADH + H+ (R02549, EC 1.2.1.3). Catalysed by aldehyde dehydrogenase (NAD+): GT370_10775, GT370_20390.
- N-Methylputrescine <=> 1-Methylpyrrolinium. N-Methylputrescine + Oxygen + H+ <=> 1-Methylpyrrolinium + Hydrogen peroxide + Ammonia (R04027, EC 1.4.3.21). Catalysed by primary-amine oxidase: GT370_16370.
- Putrescine <=> 4-Aminobutyraldehyde. Putrescine + Pyruvate <=> 4-Aminobutyraldehyde + L-Alanine (R08714, EC 2.6.1.113). Catalysed by putrescine---pyruvate transaminase: GT370_16215.
- L-Noradrenaline <=> 3,4-Dihydroxymandelaldehyde. L-Noradrenaline + H2O + Oxygen <=> 3,4-Dihydroxymandelaldehyde + Ammonia + Hydrogen peroxide (R02532, EC 1.4.3.4). Catalysed by monoamine oxidase: GT370_12700.
- 3,4-Dihydroxymandelaldehyde <=> L-Adrenaline. L-Adrenaline + H2O + Oxygen <=> 3,4-Dihydroxymandelaldehyde + Methylamine + Hydrogen peroxide (R02919, EC 1.4.3.4). Catalysed by monoamine oxidase: GT370_12700.
- L-Metanephrine <=> 3-Methoxy-4-hydroxyphenylglycolaldehyde. L-Metanephrine + H2O + Oxygen <=> 3-Methoxy-4-hydroxyphenylglycolaldehyde + Hydrogen peroxide + Methylamine (R04894, EC 1.4.3.4). Catalysed by monoamine oxidase: GT370_12700.
- 3,4-Dihydroxymandelaldehyde <=> 3,4-Dihydroxyphenylethyleneglycol. 3,4-Dihydroxyphenylethyleneglycol + NAD+ <=> 3,4-Dihydroxymandelaldehyde + NADH + H+ (R04880, EC 1.1.1.1). Catalysed by S-(hydroxymethyl)glutathione dehydrogenase / alcohol dehydrogenase: GT370_19870; alcohol dehydrogenase, propanol-preferring: adhP.
- L-Normetanephrine <=> 3-Methoxy-4-hydroxyphenylglycolaldehyde. L-Normetanephrine + H2O + Oxygen <=> 3-Methoxy-4-hydroxyphenylglycolaldehyde + Ammonia + Hydrogen peroxide (R04893, EC 1.4.3.4). Catalysed by monoamine oxidase: GT370_12700.
- Creatinine <=> Creatine. Creatinine + H2O <=> Creatine (R01884, EC 3.5.2.10). Catalysed by creatinine amidohydrolase: GT370_14805.
- 3'-Phosphoadenylyl sulfate <=> Adenylyl sulfate. 3'-Phosphoadenylyl sulfate + H2O <=> Adenylyl sulfate + Orthophosphate (R00508, EC 3.1.3.7). Catalysed by 3'(2'), 5'-bisphosphate nucleotidase: GT370_09645.
- sn-Glycerol 3-phosphate <=> Glycerone phosphate. sn-Glycerol 3-phosphate + NAD+ <=> Glycerone phosphate + NADH + H+ (R00842, EC 1.1.1.94). Catalysed by glycerol-3-phosphate dehydrogenase (NAD(P)+): GT370_09300.
- sn-Glycerol 3-phosphate <=> Glycerone phosphate. sn-Glycerol 3-phosphate + NADP+ <=> Glycerone phosphate + NADPH + H+ (R00844, EC 1.1.1.94). Catalysed by glycerol-3-phosphate dehydrogenase (NAD(P)+): GT370_09300.
- sn-Glycerol 3-phosphate <=> Glycerol. ATP + Glycerol <=> ADP + sn-Glycerol 3-phosphate (R00847, EC 2.7.1.30). Catalysed by glycerol kinase: glpK (GT370_15965).
- sn-Glycerol 3-phosphate <=> 1-Acyl-sn-glycerol 3-phosphate. Acyl phosphate + sn-Glycerol 3-phosphate <=> 1-Acyl-sn-glycerol 3-phosphate + Orthophosphate (R12241, EC 2.3.1.275). Catalysed by acyl phosphate:glycerol-3-phosphate acyltransferase: plsY (GT370_04320).
- N-Acetyl-D-glucosamine 6-phosphate <=> N-Acetylmuramic acid 6-phosphate. (R)-Lactate + N-Acetyl-D-glucosamine 6-phosphate <=> N-Acetylmuramic acid 6-phosphate + H2O (R08555, EC 4.2.1.126). Catalysed by N-acetylmuramic acid 6-phosphate etherase: GT370_12940.
- Ethanolamine <=> Acetaldehyde. Ethanolamine <=> Acetaldehyde + Ammonia (R00749, EC 4.3.1.7). Catalysed by ethanolamine ammonia-lyase large subunit: GT370_00555; ethanolamine ammonia-lyase small subunit: eutC (GT370_00560).
- CDP-diacylglycerol <=> Phosphatidylglycerophosphate. CDP-diacylglycerol + sn-Glycerol 3-phosphate <=> CMP + Phosphatidylglycerophosphate (R01801, EC 2.7.8.5). Catalysed by CDP-diacylglycerol---glycerol-3-phosphate 3-phosphatidyltransferase: pgsA (GT370_17320).
- Phosphatidylglycerophosphate <=> Phosphatidylglycerol. Phosphatidylglycerophosphate + H2O <=> Phosphatidylglycerol + Orthophosphate (R02029, EC 3.1.3.27). Catalysed by phosphatidylglycerophosphatase A: GT370_01535.
- D-Glucose 6-phosphate <=> 1D-myo-Inositol 3-phosphate (R07324, EC 5.5.1.4). Catalysed by myo-inositol-1-phosphate synthase: GT370_16830.
- Cys-Gly <=> Glycine + L-Cysteine. Cys-Gly + H2O <=> L-Cysteine + Glycine (R00899, EC 3.4.11.1, 3.4.11.2). Catalysed by leucyl aminopeptidase: GT370_01815, GT370_02835; aminopeptidase N: pepN (GT370_07715).
- Glutathione <=> R-S-Glutathione. RX + Glutathione <=> Halide + R-S-Glutathione (R03522, EC 2.5.1.18). Catalysed by glutathione S-transferase: GT370_01775, GT370_04670, GT370_04910, GT370_10710.
- R-S-Cysteinylglycine <=> S-Substituted L-cysteine. R-S-Cysteinylglycine + H2O <=> S-Substituted L-cysteine + Glycine (R04951, EC 3.4.11.1, 3.4.11.2). Catalysed by leucyl aminopeptidase: GT370_01815, GT370_02835; aminopeptidase N: pepN.
- Glutathione disulfide <=> Glutathione. 2 Glutathione + NADP+ <=> Glutathione disulfide + NADPH + H+ (R00115, EC 1.8.1.7). Catalysed by glutathione reductase (NADPH): gorA (GT370_16435).
- Glutathione <=> 5-Oxoproline + Cys-Gly. Glutathione <=> Cys-Gly + 5-Oxoproline (R11861, EC 4.3.2.7). Catalysed by glutathione-specific gamma-glutamylcyclotransferase: GT370_05535.
- Glutathione disulfide <=> Glutathione. Hydrogen peroxide + 2 Glutathione <=> Glutathione disulfide + 2 H2O (R00274, EC 1.11.1.9). Catalysed by glutathione peroxidase: GT370_03810.
- Glutathione disulfide <=> Glutathione. 2 Glutathione + ROOH <=> Glutathione disulfide + H2O + ROH (R12578, EC 1.11.1.27). Catalysed by glutaredoxin/glutathione-dependent peroxiredoxin: GT370_16730.
- L-Fuculose 1-phosphate <=> Glycerone phosphate. L-Fuculose 1-phosphate <=> Glycerone phosphate + (S)-Lactaldehyde (R02262, EC 4.1.2.17). Catalysed by L-fuculose-phosphate aldolase: GT370_16500.
- L-Fucono-1,5-lactone <=> L-Fuconate. L-Fucono-1,5-lactone + H2O <=> L-Fuconate (R10689, EC 3.1.1.120). Catalysed by L-fucono-1,5-lactonase: GT370_09090.
- Peptide <=> L-Proline. Peptide + H2O <=> L-Proline + Peptide (R00135, EC 3.4.11.5). Catalysed by proline iminopeptidase: GT370_11870.
- 4-Hydroxy-2-oxoglutarate <=> Glyoxylate. 4-Hydroxy-2-oxoglutarate <=> Pyruvate + Glyoxylate (R00470, EC 4.1.3.42). Catalysed by 2-dehydro-3-deoxyphosphogluconate aldolase / (4S)-4-hydroxy-2-oxoglutarate aldolase: eda.
- L-Asparagine <=> L-Aspartate. L-Asparagine + H2O <=> L-Aspartate + Ammonia (R00485, EC 3.5.1.1). Catalysed by L-asparaginase: GT370_10965.
- Nitrile <=> Ammonia. Nitrile + 2 H2O <=> Carboxylate + Ammonia (R00540, EC 3.5.5.1). Catalysed by nitrilase: GT370_18750.
- ITP <=> IMP. ITP + H2O <=> IMP + Diphosphate (R00720, EC 3.6.1.66, 3.6.1.8). Catalysed by nucleoside triphosphate diphosphatase: mazG.
- ITP <=> IDP. ATP + IDP <=> ADP + ITP (R00722, EC 2.7.4.6). Catalysed by nucleoside-diphosphate kinase: ndk.
- Ethanol <=> Acetaldehyde. Ethanol + NADP+ <=> Acetaldehyde + NADPH + H+ (R00746, EC 1.1.1.2). Catalysed by alcohol dehydrogenase (NADP+): GT370_04445.
- Ethanol <=> Acetaldehyde. Ethanol + NAD+ <=> Acetaldehyde + NADH + H+ (R00754, EC 1.1.1.1). Catalysed by S-(hydroxymethyl)glutathione dehydrogenase / alcohol dehydrogenase: GT370_19870; alcohol dehydrogenase, propanol-preferring: adhP.
- Mannitol <=> D-Fructose. Mannitol + NAD+ <=> D-Fructose + NADH + H+ (R00868, EC 1.1.1.11). Catalysed by D-arabinitol 4-dehydrogenase: GT370_00890.
- Dolichyl phosphate D-mannose <=> GDP-mannose + Dolichyl phosphate. GDP-mannose + Dolichyl phosphate <=> GDP + Dolichyl phosphate D-mannose (R01009, EC 2.4.1.83). Catalysed by dolichol-phosphate mannosyltransferase: GT370_16725.
- D-Ribose <=> D-Ribose 5-phosphate. ATP + D-Ribose <=> ADP + D-Ribose 5-phosphate (R01051, EC 2.7.1.15). Catalysed by ribokinase: GT370_10940.
- D-Xylose <=> D-Xylonolactone. D-Xylose + NAD+ <=> D-Xylonolactone + NADH + H+ (R01429, EC 1.1.1.175). Catalysed by D-xylose 1-dehydrogenase: GT370_05230.
- D-Xylonolactone <=> D-Xylonate. D-Xylonolactone + H2O <=> D-Xylonate (R02427, EC 3.1.1.110). Catalysed by xylono-1,5-lactonase: GT370_05235.
- Cob(I)alamin <=> Cobamide coenzyme. ATP + Cob(I)alamin <=> Triphosphate + Cobamide coenzyme (R01492, EC 2.5.1.17). Catalysed by cob(I)alamin adenosyltransferase: cobO.
- Deoxycytidine <=> dCMP. dCMP + H2O <=> Deoxycytidine + Orthophosphate (R01664, EC 3.1.3.89). Catalysed by 5'-nucleotidase: GT370_07315.
- Pyridoxal <=> Pyridoxamine. Pyridoxamine + H2O + Oxygen <=> Pyridoxal + Ammonia + Hydrogen peroxide (R01710, EC 1.4.3.5). Catalysed by pyridoxamine 5'-phosphate oxidase: pdxH.
- Pyridoxal <=> Pyridoxine. Pyridoxine + Oxygen <=> Pyridoxal + Hydrogen peroxide (R01711, EC 1.4.3.5). Catalysed by pyridoxamine 5'-phosphate oxidase: pdxH.
- (R)-S-Lactoylglutathione <=> (R)-Lactate. (R)-S-Lactoylglutathione + H2O <=> Glutathione + (R)-Lactate (R01736, EC 3.1.2.6). Catalysed by hydroxyacylglutathione hydrolase: gloB (GT370_16145).
- 2-Keto-D-gluconic acid <=> D-Gluconic acid. D-Gluconic acid + FAD <=> 2-Keto-D-gluconic acid + FADH2 (R01741, EC 1.1.99.3). Catalysed by gluconate 2-dehydrogenase alpha chain: GT370_02210; gluconate 2-dehydrogenase gamma chain: GT370_02205.
- O-Acetyl-L-homoserine <=> L-Homoserine. Acetyl-CoA + L-Homoserine <=> CoA + O-Acetyl-L-homoserine (R01776, EC 2.3.1.31). Catalysed by homoserine O-acetyltransferase/O-succinyltransferase: GT370_09535.
- Quinate <=> 3-Dehydroquinate. Quinate + NAD+ <=> 3-Dehydroquinate + NADH + H+ (R01872, EC 1.1.1.24). Catalysed by quinate/shikimate dehydrogenase (NAD+): GT370_14830.
- Imidazole-4-acetaldehyde <=> Imidazole-4-acetate. Imidazole-4-acetaldehyde + NAD+ + H2O <=> Imidazole-4-acetate + NADH + H+ (R04065, EC 1.2.1.3). Catalysed by aldehyde dehydrogenase (NAD+): GT370_10775, GT370_20390.
- N-Methylhistamine <=> Methylimidazole acetaldehyde. N-Methylhistamine + H2O + Oxygen <=> Methylimidazole acetaldehyde + Ammonia + Hydrogen peroxide (R04674, EC 1.4.3.4). Catalysed by monoamine oxidase: GT370_12700.
- Nicotinamide D-ribonucleotide <=> NAD+. NAD+ + H2O <=> AMP + Nicotinamide D-ribonucleotide (R00103, EC 3.6.1.22, 3.6.1.9). Catalysed by NAD+ diphosphatase: nudC; nucleoside triphosphate diphosphatase: mazG.
- Nicotinamide D-ribonucleotide <=> NAD+. ATP + Nicotinamide D-ribonucleotide <=> Diphosphate + NAD+ (R00137, EC 2.7.7.18). Catalysed by nicotinate-nucleotide adenylyltransferase: GT370_06795.
- Nicotinamide D-ribonucleotide <=> Nicotinate D-ribonucleotide. Nicotinamide D-ribonucleotide + H2O <=> Nicotinate D-ribonucleotide + Ammonia (R02322, EC 3.5.1.42). Catalysed by nicotinamide-nucleotide amidase: GT370_01530.
- L-Rhamnose <=> L-Rhamnulose (R02437, EC 5.3.1.14). Catalysed by L-rhamnose isomerase / sugar isomerase: rhaI (GT370_18645).
- Deoxyuridine <=> dUMP. dUMP + H2O <=> Deoxyuridine + Orthophosphate (R02102, EC 3.1.3.89). Catalysed by 5'-nucleotidase: GT370_07315.
- (R)-Lactaldehyde <=> Methylglyoxal. (R)-Lactaldehyde + NAD+ <=> Methylglyoxal + NADH + H+ (R02527, EC 1.1.1.79). Catalysed by glyoxylate/hydroxypyruvate reductase: GT370_19055.
- (R)-S-Lactoylglutathione <=> Methylglyoxal. (R)-S-Lactoylglutathione <=> Glutathione + Methylglyoxal (R02530, EC 4.4.1.5). Catalysed by lactoylglutathione lyase: gloA (GT370_06530).
- 2-Deoxy-D-ribose 5-phosphate <=> Deoxyribose. 2-Deoxy-D-ribose 5-phosphate + ADP <=> Deoxyribose + ATP (R02750, EC 2.7.1.15). Catalysed by ribokinase: GT370_10940.
- 3-Oxoacyl-[acyl-carrier protein] <=> (3R)-3-Hydroxyacyl-[acyl-carrier protein]. (3R)-3-Hydroxyacyl-[acyl-carrier protein] + NADP+ <=> 3-Oxoacyl-[acyl-carrier protein] + NADPH + H+ (R02767, EC 1.1.1.100). Catalysed by 3-oxoacyl-[acyl-carrier protein] reductase: GT370_10415, fabG.
- (3R)-3-Hydroxyacyl-[acyl-carrier protein] <=> trans-2,3-Dehydroacyl-[acyl-carrier protein]. (3R)-3-Hydroxyacyl-[acyl-carrier protein] <=> trans-2,3-Dehydroacyl-[acyl-carrier protein] + H2O (R10208, EC 4.2.1.59). Catalysed by 3-hydroxyacyl-[acyl-carrier-protein] dehydratase: fabZ.
- UDP-N-acetylmuramoyl-L-alanine <=> UDP-N-acetylmuramoyl-L-alanyl-D-glutamate. ATP + UDP-N-acetylmuramoyl-L-alanine + D-Glutamate <=> ADP + Orthophosphate + UDP-N-acetylmuramoyl-L-alanyl-D-glutamate (R02783, EC 6.3.2.9). Catalysed by UDP-N-acetylmuramoylalanine--D-glutamate ligase: murD (GT370_01700).
- UDPMurNAc(oyl-L-Ala-D-gamma-Glu-L-Lys-D-Ala-D-Ala) <=> MurAc(oyl-L-Ala-D-gamma-Glu-L-Lys-D-Ala-D-Ala)-diphospho-undecaprenol. UDPMurNAc(oyl-L-Ala-D-gamma-Glu-L-Lys-D-Ala-D-Ala) + di-trans,poly-cis-Undecaprenyl phosphate <=> UMP + MurAc(oyl-L-Ala-D-gamma-Glu-L-Lys-D-Ala-D-Ala)-diphospho-undecaprenol (R05629, EC 2.7.8.13). Catalysed by phospho-N-acetylmuramoyl-pentapeptide-transferase: mraY.
- 5-Hydroxyindoleacetaldehyde <=> Serotonin. Serotonin + H2O + Oxygen <=> 5-Hydroxyindoleacetaldehyde + Ammonia + Hydrogen peroxide (R02908, EC 1.4.3.4). Catalysed by monoamine oxidase: GT370_12700.
- Pantetheine <=> Pantetheine 4'-phosphate. ATP + Pantetheine <=> ADP + Pantetheine 4'-phosphate (R02971, EC 2.7.1.33). Catalysed by type III pantothenate kinase: GT370_11915.
- UDP-N-acetylmuramoyl-L-alanine <=> UDP-N-acetylmuramate. ATP + UDP-N-acetylmuramate + L-Alanine <=> ADP + Orthophosphate + UDP-N-acetylmuramoyl-L-alanine (R03193, EC 6.3.2.8). Catalysed by UDP-N-acetylmuramate--alanine ligase: murC (GT370_01715).
- 4-Trimethylammoniobutanal <=> 4-Trimethylammoniobutanoate. 4-Trimethylammoniobutanal + NAD+ + H2O <=> 4-Trimethylammoniobutanoate + NADH + H+ (R03283, EC 1.2.1.3). Catalysed by aldehyde dehydrogenase (NAD+): GT370_10775, GT370_20390.
- 2-Carboxy-2,5-dihydro-5-oxofuran-2-acetate <=> 3-Carboxy-cis,cis-muconate (R03307, EC 5.5.1.2). Catalysed by 3-carboxy-cis,cis-muconate cycloisomerase: GT370_14980.
- 3-Carboxy-cis,cis-muconate <=> 3,4-Dihydroxybenzoate. 3,4-Dihydroxybenzoate + Oxygen <=> 3-Carboxy-cis,cis-muconate (R01631, EC 1.13.11.3). Catalysed by protocatechuate 3,4-dioxygenase, alpha subunit: pcaG (GT370_14975); protocatechuate 3,4-dioxygenase, beta subunit: pcaH (GT370_14970).
- 2-Carboxy-2,5-dihydro-5-oxofuran-2-acetate <=> 2-Oxo-2,3-dihydrofuran-5-acetate. 2-Carboxy-2,5-dihydro-5-oxofuran-2-acetate <=> 2-Oxo-2,3-dihydrofuran-5-acetate + CO2 (R03470, EC 4.1.1.44). Catalysed by 4-carboxymuconolactone decarboxylase: pcaC (GT370_14965).
- Carbamate <=> Carbamoyl phosphate. ATP + Carbamate <=> ADP + Carbamoyl phosphate (R01395, EC 6.3.5.5). Catalysed by carbamoyl-phosphate synthase large subunit: carB.
- D-Allose 6-phosphate <=> D-Allulose 6-phosphate (R09030, EC 5.3.1.6). Catalysed by ribose 5-phosphate isomerase B: rpiB.
- L-Selenocysteine <=> L-Alanine + Hydrogen selenide. L-Selenocysteine + Reduced acceptor <=> Hydrogen selenide + L-Alanine + Acceptor (R03599, EC 4.4.1.16). Catalysed by cysteine desulfurase / selenocysteine lyase: GT370_05600.
- Aminoacetone <=> Methylglyoxal. Aminoacetone + H2O + Oxygen <=> Methylglyoxal + Ammonia + Hydrogen peroxide (R02529, EC 1.4.3.21, 1.4.3.4). Catalysed by monoamine oxidase: GT370_12700; primary-amine oxidase: GT370_16370.
- Phylloquinone <=> Phylloquinol. Phylloquinone + NADH + H+ <=> Phylloquinol + NAD+ (R03816, EC 1.6.5.2). Catalysed by NAD(P)H dehydrogenase (quinone): GT370_18325; NAD(P)H dehydrogenase (quinone): GT370_09865.
- Glutaminyl-tRNA <=> L-Glutamyl-tRNA(Gln). Glutaminyl-tRNA + L-Glutamate + Orthophosphate + ADP <=> L-Glutamyl-tRNA(Gln) + L-Glutamine + ATP + H2O (R03905, EC 6.3.5.7). Catalysed by aspartyl-tRNA(Asn)/glutamyl-tRNA(Gln) amidotransferase subunit A: GT370_19505; aspartyl-tRNA(Asn)/glutamyl-tRNA(Gln) amidotransferase subunit B: gatB (GT370_06255).
- 3-Hydroxyisovaleryl-CoA <=> 3-Methylcrotonyl-CoA. 3-Hydroxyisovaleryl-CoA <=> 3-Methylcrotonyl-CoA + H2O (R04137, EC 4.2.1.17). Catalysed by enoyl-CoA hydratase: GT370_03235.
- (2S,3S)-3-Hydroxy-2-methylbutanoyl-CoA <=> 2-Methylbut-2-enoyl-CoA. (2S,3S)-3-Hydroxy-2-methylbutanoyl-CoA <=> 2-Methylbut-2-enoyl-CoA + H2O (R04204, EC 4.2.1.17). Catalysed by enoyl-CoA hydratase: GT370_03235.
- 4-Hydroxyphenylethanol <=> 4-Hydroxyphenylacetaldehyde. 4-Hydroxyphenylethanol + NAD+ <=> 4-Hydroxyphenylacetaldehyde + NADH + H+ (R04304, EC 1.1.1.90). Catalysed by aryl-alcohol dehydrogenase: GT370_03535.
- O-1-Alk-1-enyl-2-acyl-sn-glycero-3-phosphoethanolamine <=> 1-Alkenyl-2-acylglycerol. O-1-Alk-1-enyl-2-acyl-sn-glycero-3-phosphoethanolamine + H2O <=> 1-Alkenyl-2-acylglycerol + Ethanolamine phosphate (R07381, EC 3.1.4.3). Catalysed by phospholipase C: GT370_19810.
- 5-Hydroxyindoleacetaldehyde <=> 5-Hydroxyindoleacetate. 5-Hydroxyindoleacetaldehyde + NAD+ + H2O <=> 5-Hydroxyindoleacetate + H+ + NADH (R04903, EC 1.2.1.3). Catalysed by aldehyde dehydrogenase (NAD+): GT370_10775, GT370_20390.
- 5-Hydroxykynurenamine <=> 4,6-Dihydroxyquinoline. 5-Hydroxykynurenamine + H2O + Oxygen <=> 4,6-Dihydroxyquinoline + Ammonia + Hydrogen peroxide + H2O (R04908, EC 1.4.3.4). Catalysed by monoamine oxidase: GT370_12700.
- L-Selenocystathionine <=> Selenohomocysteine. L-Selenocystathionine + H2O <=> Selenohomocysteine + Ammonia + Pyruvate (R04941, EC 4.4.1.13). Catalysed by cysteine-S-conjugate beta-lyase: metC.
- L-Selenomethionine <=> Selenomethionyl-tRNA(Met). ATP + L-Selenomethionine + tRNA(Met) <=> AMP + Diphosphate + Selenomethionyl-tRNA(Met) (R04773, EC 6.1.1.10). Catalysed by methionyl-tRNA synthetase: metG (GT370_04355).
- Ethanol <=> Acetaldehyde. Ethanol + 2 Ferricytochrome c <=> 2 Ferrocytochrome c + Acetaldehyde + 2 H+ (R05198, EC 1.1.2.8). Catalysed by alcohol dehydrogenase (cytochrome c): GT370_15995.
- trans-3-Chloroacrylic acid <=> trans-3-Chloroallyl aldehyde. trans-3-Chloroallyl aldehyde + H2O <=> trans-3-Chloroacrylic acid + 2 H+ (R05237, EC 1.2.1.3). Catalysed by aldehyde dehydrogenase (NAD+): GT370_10775, GT370_20390.
- trans-3-Chloroallyl aldehyde <=> trans-3-Chloro-2-propene-1-ol. trans-3-Chloro-2-propene-1-ol + NAD+ <=> trans-3-Chloroallyl aldehyde + NADH + H+ (R05233, EC 1.1.1.1). Catalysed by S-(hydroxymethyl)glutathione dehydrogenase / alcohol dehydrogenase: GT370_19870; alcohol dehydrogenase, propanol-preferring: adhP.
- cis-3-Chloroacrylic acid <=> cis-3-Chloroallyl aldehyde. cis-3-Chloroallyl aldehyde + H2O <=> cis-3-Chloroacrylic acid + 2 H+ (R05238, EC 1.2.1.3). Catalysed by aldehyde dehydrogenase (NAD+): GT370_10775, GT370_20390.
- cis-3-Chloroallyl aldehyde <=> cis-3-Chloro-2-propene-1-ol. cis-3-Chloro-2-propene-1-ol + NAD+ <=> cis-3-Chloroallyl aldehyde + NADH + H+ (R05234, EC 1.1.1.1). Catalysed by S-(hydroxymethyl)glutathione dehydrogenase / alcohol dehydrogenase: GT370_19870; alcohol dehydrogenase, propanol-preferring: adhP.
- Chloroacetic acid <=> Chloroacetaldehyde. Chloroacetaldehyde + NAD+ + H2O <=> Chloroacetic acid + NADH + H+ (R05286, EC 1.2.1.3). Catalysed by aldehyde dehydrogenase (NAD+): GT370_10775, GT370_20390.
- Chloroacetaldehyde <=> 2-Chloroethanol. 2-Chloroethanol + 2 Ferricytochrome c <=> Chloroacetaldehyde + 2 Ferrocytochrome c + 2 H+ (R05285, EC 1.1.2.8). Catalysed by alcohol dehydrogenase (cytochrome c): GT370_15995.
- Chloroacetic acid <=> Glycolate. Chloroacetic acid + H2O <=> Glycolate + Hydrochloric acid (R05287, EC 3.8.1.2). Catalysed by 2-haloacid dehalogenase: GT370_00670.
- cis-2-Chloro-4-carboxymethylenebut-2-en-1,4-olide <=> 2-Chloromaleylacetate. cis-2-Chloro-4-carboxymethylenebut-2-en-1,4-olide + H2O <=> 2-Chloromaleylacetate (R05511, EC 3.1.1.45). Catalysed by carboxymethylenebutenolidase: GT370_13185.
- Biuret <=> Urea-1-carboxylate. Biuret + H2O <=> Urea-1-carboxylate + Ammonia (R05563, EC 3.5.1.84). Catalysed by biuret amidohydrolase: GT370_13070.
- D-Arabitol <=> D-Xylulose. D-Arabitol + NAD+ <=> D-Xylulose + NADH + H+ (R05604, EC 1.1.1.11). Catalysed by D-arabinitol 4-dehydrogenase: GT370_00890.
- 4-Fluoromuconolactone <=> 2-Maleylacetate. 4-Fluoromuconolactone + H2O <=> 2-Maleylacetate + Hydrofluoric acid (R08121, EC 3.1.1.45). Catalysed by carboxymethylenebutenolidase: GT370_13185.
- 2-Dehydro-3-deoxy-L-fuconate <=> 2,4-Diketo-3-deoxy-L-fuconate. 2-Dehydro-3-deoxy-L-fuconate + NAD+ <=> 2,4-Diketo-3-deoxy-L-fuconate + NADH + H+ (R10690, EC 1.1.1.434). Catalysed by 2-dehydro-3-deoxy-L-fuconate 4-dehydrogenase: GT370_05205.
- L-Allothreonine <=> L-2-Amino-3-oxobutanoic acid. L-Allothreonine + NADP+ <=> L-2-Amino-3-oxobutanoic acid + NADPH + H+ (R10851, EC 1.1.1.381). Catalysed by 3-hydroxy acid dehydrogenase / malonic semialdehyde reductase: GT370_11375.
- (S)-2-Aminobutanoate <=> 2-Oxobutanoate. (S)-2-Aminobutanoate + 2-Oxoglutarate <=> 2-Oxobutanoate + L-Glutamate (R10991, EC 2.6.1.42). Catalysed by branched-chain amino acid aminotransferase: GT370_14810.
- (S)-2-Aminobutanoate <=> gamma-L-Glutamyl-L-2-aminobutyrate. ATP + L-Glutamate + (S)-2-Aminobutanoate <=> ADP + Orthophosphate + gamma-L-Glutamyl-L-2-aminobutyrate (R10993, EC 6.3.2.2). Catalysed by glutamate---cysteine ligase: GT370_11780.
- gamma-L-Glutamyl-L-2-aminobutyrate <=> Ophthalmate. ATP + gamma-L-Glutamyl-L-2-aminobutyrate + Glycine <=> ADP + Orthophosphate + Ophthalmate (R10994, EC 6.3.2.3). Catalysed by glutathione synthase: gshB.
- Acyl-[acyl-carrier protein] <=> Acyl phosphate. Acyl-[acyl-carrier protein] + Orthophosphate <=> Acyl phosphate + Acyl-carrier protein (R12240, EC 2.3.1.274). Catalysed by phosphate acyltransferase: plsX (GT370_04875).
- beta-L-Fucopyranose <=> L-Fucono-1,5-lactone. beta-L-Fucopyranose + NADP+ <=> L-Fucono-1,5-lactone + NADPH + H+ (R13105, EC 1.1.1.435). Catalysed by L-fucose dehydrogenase: GT370_09085.
- Triuret <=> 1-Carboxybiuret. Triuret + H2O <=> 1-Carboxybiuret + Ammonia (R13636, EC 3.5.2.-). Catalysed by triuret hydrolase: GT370_13005.
- Acyl-[acyl-carrier protein] + Malonyl-[acyl-carrier protein] <=> 3-Oxoacyl-[acyl-carrier protein] + CO2 + Acyl-carrier protein (R02768, EC 2.3.1.179). Catalysed by 3-oxoacyl-[acyl-carrier-protein] synthase II: fabF.

Other genes on the map
- petA (GT370_08165): ubiquinol-cytochrome c reductase iron-sulfur subunit [K00411; EC 7.1.1.8]
- GT370_20475: F0F1 ATP synthase subunit A [K02108]
- GT370_20480: ATP synthase subunit C family protein [K02110]
- atpA (GT370_07515): F0F1 ATP synthase subunit alpha [K02111; EC 7.1.2.2, 7.2.2.1]
- atpD (GT370_07505): F0F1 ATP synthase subunit beta [K02112; EC 7.1.2.2, 7.2.2.1]
- atpC (GT370_07500): ATP synthase F1 subunit epsilon [K02114]
- GT370_07510: F0F1 ATP synthase subunit gamma [K02115]
- GT370_13225: cytochrome c oxidase subunit 3 [K02276; EC 7.1.1.9]
- GT370_09005: cytochrome c oxidase subunit 3 [K02299]
- GT370_10945: ribose ABC transporter [K02431; EC 5.1.3.29]
- GT370_03550: aromatic ring-hydroxylating dioxygenase subunit alpha [K03862; EC 1.14.13.82]
- GT370_03545: PDR/VanB family oxidoreductase [K03863]
- GT370_06745: PBP1A family penicillin-binding protein [K05366; EC 2.4.99.28, 3.4.16.4]
- GT370_08540: transglycosylase domain-containing protein [K05366; EC 2.4.99.28, 3.4.16.4]
- GT370_16885: transglycosylase domain-containing protein [K05367; EC 2.4.99.28]
- mrdA (GT370_13560): penicillin-binding protein 2 [K05515; EC 3.4.16.4]
- GT370_02175: D-alanyl-D-alanine carboxypeptidase [K07258; EC 3.4.16.4]
- GT370_19905: alpha-glucosidase [K15922; EC 3.2.1.199]
- GT370_16800: NAD-dependent epimerase/dehydratase family protein [K28561; EC 1.-.-.-]
- GT370_09080: L-rhamnose mutarotase [K29028; EC 5.1.3.29]
- GT370_02985: alpha-hydroxy-acid oxidizing protein [K29125; EC 1.1.5.15]

Modules complete in this genome
- Valine/isoleucine biosynthesis, pyruvate => valine / 2-oxobutanoate => isoleucine (M00019)
- Serine biosynthesis, glycerate-3P => serine (M00020)
- Cysteine biosynthesis, serine => cysteine (M00021)
- Ornithine biosynthesis, glutamate => ornithine (M00028)
- Guanine ribonucleotide biosynthesis, IMP => GDP,GTP (M00050)
- Deoxyribonucleotide biosynthesis, ADP/GDP/CDP/UDP => dATP/dGTP/dCTP/dUTP (M00053)
- Citrate cycle, first carbon oxidation, oxaloacetate => 2-oxoglutarate (M00010)
- PRPP biosynthesis, ribose-5P => PRPP (M00005)
- Glutathione biosynthesis, glutamate => glutathione (M00118)
- Pentose phosphate pathway, non-oxidative phase, fructose-6P => ribose-5P (M00007)
- Coenzyme A biosynthesis, pantothenate => CoA (M00120)
- Cobalamin biosynthesis, cobyrinate a,c-diamide => cobalamin (M00122)
- Isoleucine biosynthesis, threonine => 2-oxobutanoate => isoleucine (M00570)
- Phosphate acetyltransferase-acetate kinase pathway, acetyl-CoA => acetate (M00579)
- CAM (Crassulacean acid metabolism), dark (M00168)
- Pyruvate oxidation, pyruvate => acetyl-CoA (M00307)
- Phosphatidylcholine (PC) biosynthesis, PE => PC (M00091)
- dTDP-L-Rha biosynthesis, Glc-1P => dTDP-L-Rha (M00793)
- Lipoic acid biosynthesis, plants and bacteria, octanoyl-ACP => dihydrolipoyl-E2/H (M00881)
- UDP-GlcA/GalA biosynthesis, UDP-Glc => UDP-GlcA => UDP-GalA (M00999)
- GDP-Man biosynthesis, Fru-6P => GDP-Man (M01000)
- GDP-D-Rha biosynthesis, GDP-Man => GDP-D-Rha (M01018)

Related pathways
- Glycolysis / Gluconeogenesis; Citrate cycle (TCA cycle); Pentose phosphate pathway; Pentose and glucuronate interconversions; Fructose and mannose metabolism; Galactose metabolism; Ascorbate and aldarate metabolism; Fatty acid biosynthesis; Fatty acid degradation; Ubiquinone and other terpenoid-quinone biosynthesis; Oxidative phosphorylation; Arginine biosynthesis; Purine metabolism; Pyrimidine metabolism; Alanine, aspartate and glutamate metabolism; Glycine, serine and threonine metabolism; Monobactam biosynthesis; Cysteine and methionine metabolism; Valine, leucine and isoleucine degradation; Valine, leucine and isoleucine biosynthesis; Lysine biosynthesis; Lysine degradation; Arginine and proline metabolism; Carbapenem biosynthesis; Histidine metabolism; Tyrosine metabolism; Phenylalanine metabolism; Chlorocyclohexane and chlorobenzene degradation; Benzoate degradation; Fluorobenzoate degradation; Tryptophan metabolism; Phenylalanine, tyrosine and tryptophan biosynthesis; Novobiocin biosynthesis; beta-Alanine metabolism; Taurine and hypotaurine metabolism; Selenocompound metabolism; Cyanoamino acid metabolism; D-Amino acid metabolism; Glutathione metabolism; Starch and sucrose metabolism; Amino sugar and nucleotide sugar metabolism; Streptomycin biosynthesis; Polyketide sugar unit biosynthesis; Acarbose and validamycin biosynthesis; Lipopolysaccharide biosynthesis; O-Antigen nucleotide sugar biosynthesis; Exopolysaccharide biosynthesis; Peptidoglycan biosynthesis; Glycerolipid metabolism; Inositol phosphate metabolism; Glycerophospholipid metabolism; alpha-Linolenic acid metabolism; Pyruvate metabolism; Xylene degradation; Toluene degradation; Chloroalkane and chloroalkene degradation; Naphthalene degradation; Aminobenzoate degradation; Glyoxylate and dicarboxylate metabolism; Propanoate metabolism; Styrene degradation; Butanoate metabolism; C5-Branched dibasic acid metabolism; One carbon pool by folate; Methane metabolism; Carbon fixation by Calvin cycle; Other carbon fixation pathways; Thiamine metabolism; Riboflavin metabolism; Vitamin B6 metabolism; Nicotinate and nicotinamide metabolism; Pantothenate and CoA biosynthesis; Biotin metabolism; Lipoic acid metabolism; Folate biosynthesis; Atrazine degradation; Porphyrin metabolism; Terpenoid backbone biosynthesis; Limonene degradation; Pinene, camphor and geraniol degradation; Nitrogen metabolism; Sulfur metabolism; Caprolactam degradation; Degradation of flavonoids; Biosynthesis of various alkaloids; Biosynthesis of various plant secondary metabolites
